One subsystem of SRR9219822.asm1 (Gibbons-Lab/2021_microbiome_course_data), a genome-scale metabolic model of an organism or community that the file does not name: 221 reactions and 260 genes (part 1 of 2).
The model file names no subsystems; reactions are grouped by the subsystem or pathway that their identifiers have in BiGG, VMH, KEGG or MetaCyc, so a group may be only a fragment of its pathway.

1. 2  hydroxymethyl phenol transport inout via proton symport
   2 Hydroxymethyl phenol [extracellular space] + H+ [extracellular space] ⇌ 2 Hydroxymethyl phenol [cytosol] + H+ [cytosol]

2. 4-hydroxy-L-threonine transport
   4-Hydroxy-L-threonine [extracellular space] ⇌ 4-Hydroxy-L-threonine [periplasm]
   Genes: k141_139_25 or k141_196_20 or k141_22_21 or k141_2_1

3. N-Acetyl-D-glucosamine transport via PEP:Pyr PTS
   N-Acetyl-D-glucosamine [extracellular space] + Phosphoenolpyruvate [cytosol] → N-Acetyl-D-glucosamine 6-phosphate [cytosol] + Pyruvate [cytosol]
   Genes: k141_315_14 or k141_81_54 or (k141_283_33 and k141_315_14) or (k141_227_15 and k141_283_33 and k141_315_14)

4. Galactose transport via PTS
   D-Galactose [extracellular space] + Phosphoenolpyruvate [cytosol] ⇌ D-Galactose 6-phosphate [cytosol] + Pyruvate [cytosol]
   Genes: k141_163_44 and k141_315_14 and k141_8_27

5. Lactose transport via PEP:Pyr PTS
   Lactose [extracellular space] + Phosphoenolpyruvate [cytosol] ⇌ Lactose-6-phosphate [cytosol] + Pyruvate [cytosol]
   Genes: k141_163_44 and k141_8_27

6. Adenosine transport in via proton symport
   Adenosine [extracellular space] + H+ [extracellular space] → Adenosine [cytosol] + H+ [cytosol]
   Genes: k141_161_26

7. Dipeptide transport via ABC system ala-gln
   Ala-Gln [extracellular space] + ATP [cytosol] + H2O [cytosol] → ADP [cytosol] + Ala-Gln [cytosol] + H+ [cytosol] + Phosphate [cytosol]
   Genes: k141_239_62

8. Dipeptide transport via ABC system ala-gly
   L-alanylglycine [extracellular space] + ATP [cytosol] + H2O [cytosol] → ADP [cytosol] + L-alanylglycine [cytosol] + H+ [cytosol] + Phosphate [cytosol]
   Genes: k141_239_62

9. Dipeptide transport via ABC system ala-his
   Ala-His [extracellular space] + ATP [cytosol] + H2O [cytosol] → ADP [cytosol] + Ala-His [cytosol] + H+ [cytosol] + Phosphate [cytosol]
   Genes: k141_239_62

10. Dipeptide transport via ABC system ala-leu
   Ala-Leu [extracellular space] + ATP [cytosol] + H2O [cytosol] → ADP [cytosol] + Ala-Leu [cytosol] + H+ [cytosol] + Phosphate [cytosol]
   Genes: k141_239_62

11. Dipeptide transport via ABC system ala-thr
   Ala-L-Thr-L [extracellular space] + ATP [cytosol] + H2O [cytosol] → ADP [cytosol] + Ala-L-Thr-L [cytosol] + H+ [cytosol] + Phosphate [cytosol]
   Genes: k141_239_62

12. L-alanine transport via ABC system
   L-Alanine [extracellular space] + ATP [cytosol] + H2O [cytosol] → ADP [cytosol] + L-Alanine [cytosol] + H+ [cytosol] + Phosphate [cytosol]
   Genes: k141_228_119 or k141_247_97 or k141_247_98 or k141_308_73 or (k141_202_113 and k141_202_114 and k141_202_115 and k141_202_116)

13. Arbutin transport via PEPPyr PTS
   Arbutin [extracellular space] + Phosphoenolpyruvate [cytosol] → Arbutin 6-phosphate [cytosol] + Pyruvate [cytosol]
   Genes: k141_315_14 or (k141_315_14 and k141_81_54)

14. L-arabinose transport via proton symport
   L-Arabinose [extracellular space] + H+ [extracellular space] → L-Arabinose [cytosol] + H+ [cytosol]
   Genes: k141_175_2 or k141_305_32

15. L-ascorbate transport via PEP:Pyr PTS
   L-Ascorbate [extracellular space] + Phosphoenolpyruvate [cytosol] → L-ascorbate-6-phosphate [cytosol] + Pyruvate [cytosol]
   Genes: k141_315_14 and k141_38_11

16. L asparagine reversible transport via proton symport
   L-Asparagine [extracellular space] + H+ [extracellular space] → L-Asparagine [cytosol] + H+ [cytosol]
   Genes: k141_143_4 or k141_230_24 or k141_38_63

17. Arsenite transport via diffusion (extracellular to cytoplasm)
   Arsenite [cytosol] ⇌ Arsenite [extracellular space]
   Genes: k141_202_178

18. Arsenate transporter
   Arsenate [cytosol] → Arsenate [extracellular space]
   Genes: k141_202_178

19. L-aspartate transport via ABC system, EC 3.6.3.21
   L-Aspartate [extracellular space] + ATP [cytosol] + H2O [cytosol] → ADP [cytosol] + L-Aspartate [cytosol] + H+ [cytosol] + Phosphate [cytosol]
   Genes: k141_228_119 or k141_247_97 or k141_247_98 or k141_308_73 or (k141_247_97 and k141_247_98) or (k141_283_16 and k141_283_17 and k141_283_18)

20. L aspartate reversible transport via proton symport
   L-Aspartate [extracellular space] + H+ [extracellular space] → L-Aspartate [cytosol] + H+ [cytosol]
   Genes: k141_143_4 or k141_230_24 or k141_309_12 or k141_38_127 or k141_38_63

21. Beta Alanine transport in via proton symport
   Beta-Alanine [extracellular space] + H+ [extracellular space] → Beta-Alanine [cytosol] + H+ [cytosol]
   Genes: k141_81_6

22. Butanesulfonate transport via ABC system
   ATP [cytosol] + Butanesulfonate [extracellular space] + H2O [cytosol] → ADP [cytosol] + Butanesulfonate [cytosol] + H+ [cytosol] + Phosphate [cytosol]
   Genes: k141_22_26 and k141_274_21

23. Calcium efflux  via ABC system, EC 3.6.3.8
   ATP [cytosol] + Calcium [cytosol] + H2O [cytosol] → ADP [cytosol] + Calcium [extracellular space] + H+ [cytosol] + Phosphate [cytosol]
   Genes: k141_252_9

24. Calcium transport inout via proton antiporter
   Calcium [cytosol] + H+ [extracellular space] → Calcium [extracellular space] + H+ [cytosol]
   Genes: k141_60_20

25. Cytochrome c peroxidase
   2 Ferrocytochrome c C42H53FeN8O6S2 [cytosol] + Hydrogen peroxide [periplasm] → 2 Ferricytochrome c C42H52FeN8O6S2 [cytosol] + 2 H2O [periplasm]
   Genes: k141_130_2

26. Cadmium transport out via ABC system, EC 3.6.3.3, 3.6.3.46
   ATP [cytosol] + Cadmium [cytosol] + H2O [cytosol] → ADP [cytosol] + Cadmium [extracellular space] + H+ [cytosol] + Phosphate [cytosol]
   Genes: k141_202_128 or k141_280_33

27. Cellobiose transport via ATP transporter
   ATP [cytosol] + Cellobiose [extracellular space] + H2O [cytosol] → ADP [cytosol] + Cellobiose [cytosol] + H+ [cytosol] + Phosphate [cytosol]
   Genes: k141_152_9 and k141_207_34

28. Choline sulfate transport in via ABC system
   ATP [cytosol] + Choline sulfate [extracellular space] + H2O [cytosol] → ADP [cytosol] + Choline sulfate [cytosol] + H+ [cytosol] + Phosphate [cytosol]
   Genes: k141_72_13 and k141_72_14

29. L-carnitine transport via ABC system
   ATP [cytosol] + L-Carnitine [extracellular space] + H2O [cytosol] → ADP [cytosol] + L-Carnitine [cytosol] + H+ [cytosol] + Phosphate [cytosol]
   Genes: k141_72_14 or (k141_72_13 and k141_72_14)

30. Crotonobetaine transport in via ABC system
   ATP [cytosol] + Crotonobetaine [extracellular space] + H2O [cytosol] → ADP [cytosol] + Crotonobetaine [cytosol] + H+ [cytosol] + Phosphate [cytosol]
   Genes: k141_72_14 or (k141_72_13 and k141_72_14)

31. L-cysteine transport via ABC system, EC 3.6.3.21
   ATP [cytosol] + L-Cysteine [extracellular space] + H2O [cytosol] → ADP [cytosol] + L-Cysteine [cytosol] + H+ [cytosol] + Phosphate [cytosol]
   Genes: k141_228_119 or k141_247_97 or k141_247_98 or k141_308_73 or (k141_144_32 and k141_247_98)

32. Cytidine transport in via proton symport
   Cytidine [extracellular space] + H+ [extracellular space] → Cytidine [cytosol] + H+ [cytosol]
   Genes: k141_157_18 or k141_161_26 or k141_230_29

33. Major Facilitator(MFS) TCDB:2.A.1.14.6
   Chloride [extracellular space] ⇌ Chloride [cytosol]
   Genes: k141_7_20

34. D-alanine transport via proton symport
   D-Alanine [extracellular space] + H+ [extracellular space] → D-Alanine [cytosol] + H+ [cytosol]
   Genes: k141_174_3 or k141_23_12 or k141_84_31

35. Dodecanoate transport via proton symport
   Dodecanoate (n-C12:0) [periplasm] + H+ [periplasm] → Dodecanoate (n-C12:0) [cytosol] + H+ [cytosol]
   Genes: k141_147_13

36. Dihydroxyacetone transport via facilitated diffusion
   Dihydroxyacetone [extracellular space] ⇌ Dihydroxyacetone [cytosol]
   Genes: k141_0_29

37. Dipeptide transport via ABC system  ala asp
   Ala L asp L [extracellular space] + ATP [cytosol] + H2O [cytosol] → ADP [cytosol] + Ala L asp L [cytosol] + H+ [cytosol] + Phosphate [cytosol]
   Genes: k141_239_62 or (k141_152_6 and k141_152_7 and k141_152_8 and k141_207_63)

38. Dipeptide transport via ABC system  gly glu
   ATP [cytosol] + Gly glu L [extracellular space] + H2O [cytosol] → ADP [cytosol] + Gly glu L [cytosol] + H+ [cytosol] + Phosphate [cytosol]
   Genes: k141_239_62 or (k141_152_6 and k141_152_7 and k141_152_8 and k141_207_63)

39. Dipeptide transport via ABC system  met ala
   ATP [cytosol] + H2O [cytosol] + Met L ala L C8H16N2O3S [extracellular space] → ADP [cytosol] + H+ [cytosol] + Met L ala L C8H16N2O3S [cytosol] + Phosphate [cytosol]
   Genes: k141_239_62 or (k141_152_6 and k141_152_7 and k141_152_8 and k141_207_63)

40. Dipeptide transport via ABC system  gly asp
   ATP [cytosol] + Gly asp L [extracellular space] + H2O [cytosol] → ADP [cytosol] + Gly asp L [cytosol] + H+ [cytosol] + Phosphate [cytosol]
   Genes: k141_239_62 or (k141_152_6 and k141_152_7 and k141_152_8 and k141_207_63)

41. Dipeptide transport via ABC system  gly pro L
   ATP [cytosol] + Gly pro L C7H12N2O3 [extracellular space] + H2O [cytosol] → ADP [cytosol] + Gly pro L C7H12N2O3 [cytosol] + H+ [cytosol] + Phosphate [cytosol]
   Genes: k141_239_62 or (k141_152_6 and k141_152_7 and k141_152_8 and k141_207_63)

42. Dipeptide transport via ABC system  cgly
   ATP [cytosol] + Cys Gly [extracellular space] + H2O [cytosol] → ADP [cytosol] + Cys Gly [cytosol] + H+ [cytosol] + Phosphate [cytosol]
   Genes: k141_239_62 or (k141_152_6 and k141_152_7 and k141_152_8 and k141_207_63)

43. Dipeptide transport via ABC system  ala glu
   Ala L glu L [extracellular space] + ATP [cytosol] + H2O [cytosol] → ADP [cytosol] + Ala L glu L [cytosol] + H+ [cytosol] + Phosphate [cytosol]
   Genes: k141_239_62 or (k141_152_6 and k141_152_7 and k141_152_8 and k141_207_63)

44. Dipeptide transport via ABC system  gly asn
   ATP [cytosol] + Gly asn L [extracellular space] + H2O [cytosol] → ADP [cytosol] + Gly asn L [cytosol] + H+ [cytosol] + Phosphate [cytosol]
   Genes: k141_239_62 or (k141_152_6 and k141_152_7 and k141_152_8 and k141_207_63)

45. 5-Deoxy-D-ribose transport by diffusion
   5'-deoxyribose [cytosol] → 5'-deoxyribose [extracellular space]

46. S-methyl-5-thio-D-ribose 1-phosphate transport via diffusion
   5-Methylthio-5-deoxy-D-ribulose 1-phosphate [cytosol] → 5-Methylthio-5-deoxy-D-ribulose 1-phosphate [extracellular space]

47. D-serine transport via proton symport
   H+ [extracellular space] + D-Serine [extracellular space] → H+ [cytosol] + D-Serine [cytosol]
   Genes: k141_174_3 or k141_23_12 or k141_84_31

48. 1-deoxy-d-xyluose transport
   1-deoxy-D-xylulose [extracellular space] ⇌ 1-deoxy-D-xylulose [periplasm]
   Genes: k141_139_25 or k141_196_20 or k141_22_21 or k141_2_1

49. Ethanolamine transport inout via proton symport
   Ethanolamine [extracellular space] + H+ [extracellular space] → Ethanolamine [cytosol] + H+ [cytosol]
   Genes: k141_315_40

50. Ethanesulfonate transport via ABC system
   ATP [cytosol] + Ethanesulfonate [extracellular space] + H2O [cytosol] → ADP [cytosol] + Ethanesulfonate [cytosol] + H+ [cytosol] + Phosphate [cytosol]
   Genes: k141_22_26 and k141_274_21

51. Iron (II) transport via ABC system
   ATP [cytosol] + Fe2+ [extracellular space] + H2O [cytosol] → ADP [cytosol] + Fe2+ [cytosol] + H+ [cytosol] + Phosphate [cytosol]
   Genes: k141_202_68 or k141_77_48 or (k141_218_38 and k141_77_50) or (k141_218_38 and k141_218_40 and k141_77_50) or (k141_119_4 and k141_119_5 and k141_119_6 and k141_218_40)

52. Iron transport from ferric-dicitrate via ABC system
   ATP [cytosol] + Fe(III)dicitrate [extracellular space] + H2O [cytosol] → ADP [cytosol] + 2 Citrate [cytosol] + Iron (Fe3+) [cytosol] + H+ [cytosol] + Phosphate [cytosol]
   Genes: k141_218_38 and k141_77_50

53. Ferric iron uptake, plasma membrane
   Iron (Fe3+) [extracellular space] ⇌ Iron (Fe3+) [cytosol]
   Genes: (k141_154_10 and k141_228_59) or (k141_228_58 and k141_228_59)

54. Iron (III) transport via ABC system, EC 3.6.3.30
   ATP [cytosol] + Iron (Fe3+) [extracellular space] + H2O [cytosol] → ADP [cytosol] + Iron (Fe3+) [cytosol] + H+ [cytosol] + Phosphate [cytosol]
   Genes: k141_12_34 or k141_170_10 or k141_170_11 or k141_218_40 or k141_248_11 or (k141_12_33 and k141_12_34) or (k141_12_33 and k141_170_10) or (k141_12_34 and k141_170_11) or (k141_170_10 and k141_170_11)

55. Iron  III  dicitrate transport via ABC system
   ATP [cytosol] + 2 Citrate [extracellular space] + Iron (Fe3+) [extracellular space] + H2O [cytosol] → ADP [cytosol] + 2 Citrate [cytosol] + Iron (Fe3+) [cytosol] + H+ [cytosol] + Phosphate [cytosol]
   Genes: k141_119_3 or k141_170_10 or (k141_12_33 and k141_12_34) or (k141_170_10 and k141_170_11) or (k141_119_4 and k141_119_6 and k141_77_49)

56. Formate transport in via proton symport
   Formate [extracellular space] + H+ [extracellular space] → Formate [cytosol] + H+ [cytosol]
   Genes: k141_165_35 or k141_41_5

57. D-fructose transport via PEP:Pyr PTS
   D-Fructose [extracellular space] + Phosphoenolpyruvate [cytosol] → D-Fructose 1-phosphate [cytosol] + Pyruvate [cytosol]
   Genes: k141_161_23 or (k141_0_54 and k141_0_55) or (k141_13_37 and k141_86_38) or (k141_161_23 and k141_315_14) or (k141_163_124 and k141_315_14) or (k141_163_125 and k141_315_14) or (k141_163_126 and k141_315_14) or (k141_163_126 and k141_86_36) or (k141_13_37 and k141_13_38 and k141_13_39) or (k141_13_38 and k141_13_39 and k141_57_2 and k141_86_35) or (k141_163_124 and k141_163_125 and k141_163_126 and k141_315_14) or (k141_163_124 and k141_163_126 and k141_57_3 and k141_86_36)

58. D-fructose transport in via proton symport (periplasm)
   D-Fructose [periplasm] + H+ [periplasm] → D-Fructose [cytosol] + H+ [cytosol]
   Genes: k141_207_30

59. Fumarate reversible transport via symport
   Fumarate [extracellular space] + H+ [extracellular space] → Fumarate [cytosol] + H+ [cytosol]
   Genes: k141_163_10 or k141_316_8

60. D-galactonate transport via proton symport, reversible
   D-Galactonate [extracellular space] + H+ [extracellular space] → D-Galactonate [cytosol] + H+ [cytosol]
   Genes: k141_0_67

61. Galactarate transport in via proton symport
   D Galactarate [extracellular space] + H+ [extracellular space] → D Galactarate [cytosol] + H+ [cytosol]
   Genes: k141_305_87

62. Galactitol transport via PEP:Pyr PTS
   Galactitol [extracellular space] + Phosphoenolpyruvate [cytosol] → Galactitol 1-phosphate [cytosol] + Pyruvate [cytosol]
   Genes: k141_315_14 or (k141_202_145 and k141_212_1) or (k141_202_145 and k141_315_14) or (k141_202_143 and k141_202_145 and k141_212_1)

63. D-galacturonate transport via proton symport, reversible
   D-Galacturonate [extracellular space] + H+ [extracellular space] → D-Galacturonate [cytosol] + H+ [cytosol]
   Genes: k141_185_3

64. D-galactose transport via ABC system, EC 3.6.3.17
   ATP [cytosol] + D-Galactose [extracellular space] + H2O [cytosol] → ADP [cytosol] + D-Galactose [cytosol] + H+ [cytosol] + Phosphate [cytosol]
   Genes: k141_230_17 or (k141_248_10 and k141_248_8 and k141_248_9)

65. D galactose transport in via proton symport
   D-Galactose [extracellular space] + H+ [extracellular space] → D-Galactose [cytosol] + H+ [cytosol]
   Genes: k141_163_83 or k141_305_32 or k141_305_75 or k141_306_66

66. D-glucosamine transport via PEP:Pyr PTS
   D-Glucosamine [extracellular space] + Phosphoenolpyruvate [cytosol] → D-Glucosamine 6-phosphate [cytosol] + Pyruvate [cytosol]
   Genes: k141_252_11 or k141_315_14 or k141_81_54 or (k141_283_33 and k141_315_14)

67. Gamma butyrobetaine transport in via ABC system
   ATP [cytosol] + Gamma-butyrobetaine [extracellular space] + H2O [cytosol] → ADP [cytosol] + Gamma-butyrobetaine [cytosol] + H+ [cytosol] + Phosphate [cytosol]
   Genes: k141_72_13 and k141_72_14

68. D-gluconate transport via proton symport, reversible
   D-Gluconate [extracellular space] + H+ [extracellular space] → D-Gluconate [cytosol] + H+ [cytosol]
   Genes: k141_202_73 or k141_81_82

69. D-glucuronate transport via proton symport, reversible
   D-Glucuronate [extracellular space] + H+ [extracellular space] → D-Glucuronate [cytosol] + H+ [cytosol]
   Genes: k141_185_3 or k141_81_121

70. D-glucose transport via ABC system, EC 3.6.3.17
   ATP [cytosol] + D-Glucose [extracellular space] + H2O [cytosol] → ADP [cytosol] + D-Glucose [cytosol] + H+ [cytosol] + Phosphate [cytosol]
   Genes: k141_202_109 or (k141_207_54 and k141_248_8) or (k141_202_108 and k141_202_110 and k141_248_8) or (k141_248_10 and k141_248_8 and k141_248_9)

71. D-glucose transport via PEP:Pyr PTS
   D-Glucose [extracellular space] + Phosphoenolpyruvate [cytosol] → D-Glucose 6-phosphate [cytosol] + Pyruvate [cytosol]
   Genes: k141_81_54 or (k141_163_124 and k141_315_14) or (k141_163_125 and k141_315_14) or (k141_163_126 and k141_315_14) or (k141_227_15 and k141_315_14) or (k141_283_33 and k141_315_14) or (k141_305_59 and k141_315_15) or (k141_227_15 and k141_239_76 and k141_315_14)

72. L-glutamine transport via ABC system, EC 3.6.3.21
   ATP [cytosol] + L-Glutamine [extracellular space] + H2O [cytosol] → ADP [cytosol] + L-Glutamine [cytosol] + H+ [cytosol] + Phosphate [cytosol]
   Genes: k141_148_5 or k141_228_119 or k141_247_97 or k141_247_98 or k141_308_73 or (k141_144_34 and k141_283_16) or (k141_148_5 and k141_308_71) or (k141_308_72 and k141_308_73) or (k141_247_100 and k141_247_98 and k141_308_73) or (k141_247_98 and k141_287_1 and k141_308_71 and k141_308_72)

73. Glucan transport via ATP transporter
   ATP [cytosol] + Beta-1,3/1,4-glucan (Barley, n=6, Glc beta1->3,4 Glc) [extracellular space] + H2O [cytosol] → ADP [cytosol] + Beta-1,3/1,4-glucan (Barley, n=6, Glc beta1->3,4 Glc) [cytosol] + H+ [cytosol] + Phosphate [cytosol]
   Genes: k141_161_11

74. Glucan transport via ATP transporter
   ATP [cytosol] + Beta-1,3/1,4-glucan (Barley, n=4, Glc beta1->3,4 Glc) [extracellular space] + H2O [cytosol] → ADP [cytosol] + Beta-1,3/1,4-glucan (Barley, n=4, Glc beta1->3,4 Glc) [cytosol] + H+ [cytosol] + Phosphate [cytosol]
   Genes: k141_161_11

75. L-glutamate transport via ABC system, EC 3.6.3.21
   ATP [cytosol] + L-Glutamate [extracellular space] + H2O [cytosol] → ADP [cytosol] + L-Glutamate [cytosol] + H+ [cytosol] + Phosphate [cytosol]
   Genes: k141_228_119 or k141_247_97 or k141_247_98 or k141_308_73 or (k141_247_97 and k141_247_98) or (k141_308_72 and k141_308_73) or (k141_283_16 and k141_283_17 and k141_283_18)

76. L glutamate transport via proton symport  reversible
   L-Glutamate [extracellular space] + H+ [extracellular space] → L-Glutamate [cytosol] + H+ [cytosol]
   Genes: k141_163_83 or k141_230_24 or k141_309_12 or k141_38_127

77. Na+/glutamate symport
   L-Glutamate [extracellular space] + Sodium [extracellular space] → L-Glutamate [cytosol] + Sodium [cytosol]
   Genes: k141_163_37 or k141_229_20 or k141_309_12 or k141_38_127

78. Glycerol 3 phosphate transport in via proton symport
   Glycerol 3-phosphate [extracellular space] + H+ [extracellular space] → Glycerol 3-phosphate [cytosol] + H+ [cytosol]
   Genes: k141_139_54

79. Glycine betaine transport via ABC system
   ATP [cytosol] + Glycine betaine [extracellular space] + H2O [cytosol] → ADP [cytosol] + Glycine betaine [cytosol] + H+ [cytosol] + Phosphate [cytosol]
   Genes: k141_72_14 or (k141_72_13 and k141_72_14) or (k141_81_22 and k141_81_23) or (k141_72_14 and k141_72_15 and k141_81_22)

80. Glycine betaine transport via proton symport, reversible
   Glycine betaine [extracellular space] + H+ [extracellular space] → Glycine betaine [cytosol] + H+ [cytosol]
   Genes: k141_258_2

81. Sn-Glycerol 3-phosphate transport via ABC system, EC 3.6.3.20
   ATP [cytosol] + Glycerol 3-phosphate [extracellular space] + H2O [cytosol] → ADP [cytosol] + Glycerol 3-phosphate [cytosol] + H+ [cytosol] + Phosphate [cytosol]
   Genes: (k141_202_108 and k141_202_109) or (k141_202_110 and k141_202_111)

82. Glycerol-3-phosphate : phosphate antiporter
   Glycerol 3-phosphate [extracellular space] + Phosphate [cytosol] → Glycerol 3-phosphate [cytosol] + Phosphate [extracellular space]
   Genes: k141_139_54 or k141_298_3 or k141_39_8

83. Gly-Cys ABC transporters
   ATP [cytosol] + Gly-Cys [extracellular space] + H2O [cytosol] → ADP [cytosol] + Gly-Cys [cytosol] + Phosphate [cytosol]
   Genes: k141_239_62

84. Dipeptide transport via ABC system gly-gln
   ATP [cytosol] + Gly-Gln [extracellular space] + H2O [cytosol] → ADP [cytosol] + Gly-Gln [cytosol] + H+ [cytosol] + Phosphate [cytosol]
   Genes: k141_239_62

85. Tripeptide transport
   ATP [cytosol] + Glycine-glycine-glutamine tripeptide [extracellular space] + H2O [cytosol] → ADP [cytosol] + Glycine-glycine-glutamine tripeptide [cytosol] + H+ [cytosol] + Phosphate [cytosol]
   Genes: k141_239_62

86. Gly-Leu ABC transporters
   ATP [cytosol] + Gly-Leu [extracellular space] + H2O [cytosol] → ADP [cytosol] + Gly-Leu [cytosol] + Phosphate [cytosol]
   Genes: k141_239_62

87. Dipeptide transport via ABC system gly-met
   ATP [cytosol] + Gly-Met [extracellular space] + H2O [cytosol] → ADP [cytosol] + Gly-Met [cytosol] + H+ [cytosol] + Phosphate [cytosol]
   Genes: k141_239_62

88. Gly-Phe ABC transporters
   ATP [cytosol] + Gly-Phe [extracellular space] + H2O [cytosol] → ADP [cytosol] + Gly-Phe [cytosol] + Phosphate [cytosol]
   Genes: k141_239_62

89. Gly-Try ABC transporters
   ATP [cytosol] + Gly-Tyr [extracellular space] + H2O [cytosol] → ADP [cytosol] + Gly-Tyr [cytosol] + Phosphate [cytosol]
   Genes: k141_239_62

90. Glycine transport via ABC system
   ATP [cytosol] + Glycine [periplasm] + H2O [cytosol] → ADP [cytosol] + Glycine [cytosol] + H+ [cytosol] + Phosphate [cytosol]
   Genes: (k141_202_113 and k141_202_114 and k141_202_115) or (k141_287_1 and k141_287_2 and k141_287_3 and k141_287_4)

91. Glutathione transport
   ATP [cytosol] + Reduced glutathione [extracellular space] + H2O [cytosol] → ADP [cytosol] + Reduced glutathione [cytosol] + H+ [cytosol] + Phosphate [cytosol]
   Genes: (k141_144_32 and k141_247_98) or (k141_152_7 and k141_308_50) or (k141_247_97 and k141_247_98) or (k141_161_11 and k141_202_138 and k141_207_35 and k141_308_50) or (k141_161_11 and k141_207_33 and k141_207_35 and k141_308_50) or (k141_161_11 and k141_207_35 and k141_308_47 and k141_308_50) or (k141_202_138 and k141_207_34 and k141_207_35 and k141_308_50) or (k141_207_33 and k141_207_34 and k141_207_35 and k141_308_50) or (k141_207_34 and k141_207_35 and k141_308_47 and k141_308_50)

92. H2s transport (diffusion)
   Hydrogen sulfide [cytosol] ⇌ Hydrogen sulfide [extracellular space]
   Genes: none (spontaneous)

93. Hexadecanoate transport via proton symport
   H+ [periplasm] + Hexadecanoate (n-C16:0) [periplasm] → H+ [cytosol] + Hexadecanoate (n-C16:0) [cytosol]
   Genes: k141_144_71

94. Heme transport via ABC system, EC 3.6.3.41
   ATP [cytosol] + H2O [cytosol] + Protoheme [extracellular space] → ADP [cytosol] + H+ [cytosol] + Protoheme [cytosol] + Phosphate [cytosol]
   Genes: k141_119_6 or k141_139_10 or (k141_119_5 and k141_119_6)

95. Hexanesulfonate transport via ABC system
   ATP [cytosol] + H2O [cytosol] + Hexanesulfonate [extracellular space] → ADP [cytosol] + H+ [cytosol] + Hexanesulfonate [cytosol] + Phosphate [cytosol]
   Genes: k141_22_26 and k141_274_21

96. Mercury transport
   Mercury charged 2 [extracellular space] ⇌ Mercury charged 2 [cytosol]

97. L-histidine transport via ABC system, EC 3.6.3.21
   ATP [cytosol] + H2O [cytosol] + L-Histidine [extracellular space] → ADP [cytosol] + H+ [cytosol] + L-Histidine [cytosol] + Phosphate [cytosol]
   Genes: k141_144_32 or k141_144_33 or k141_144_34 or k141_144_36 or k141_228_119 or k141_247_97 or k141_247_98 or k141_308_73

98. L histidine reversible transport via proton symport
   H+ [extracellular space] + L-Histidine [extracellular space] → H+ [cytosol] + L-Histidine [cytosol]
   Genes: k141_230_24

99. Hydroxymethl pyrimidine phosphate ABC transport
   4-Amino-5-hydroxymethyl-2-methylpyrimidine [extracellular space] + ATP [cytosol] + H2O [cytosol] → 4-Amino-5-hydroxymethyl-2-methylpyrimidine [cytosol] + ADP [cytosol] + H+ [cytosol] + Phosphate [cytosol]
   Genes: k141_308_62

100. Ydroxyphenylacetate transport in via proton symporter
   4-Hydroxyphenylacetate [extracellular space] + H+ [extracellular space] → 4-Hydroxyphenylacetate [cytosol] + H+ [cytosol]
   Genes: k141_139_42

101. Hydroquinone transport inout via proton symport
   H+ [extracellular space] + Hydroquinone [extracellular space] ⇌ H+ [cytosol] + Hydroquinone [cytosol]

102. L-isoleucine transport via ABC system
   ATP [cytosol] + H2O [cytosol] + L-Isoleucine [extracellular space] → ADP [cytosol] + H+ [cytosol] + L-Isoleucine [cytosol] + Phosphate [cytosol]
   Genes: k141_228_119 or k141_247_97 or k141_247_98 or k141_308_73 or (k141_202_113 and k141_202_114 and k141_202_115 and k141_202_116)

103. L isoleucine reversible transport via proton symport
   H+ [extracellular space] + L-Isoleucine [extracellular space] → H+ [cytosol] + L-Isoleucine [cytosol]
   Genes: k141_293_15

104. Inositol transport in via ABC transport
   ATP [cytosol] + H2O [cytosol] + Myo-Inositol [extracellular space] → ADP [cytosol] + H+ [cytosol] + Myo-Inositol [cytosol] + Phosphate [cytosol]
   Genes: k141_207_54

105. Inositol transport in via proton symport
   H+ [extracellular space] + Myo-Inositol [extracellular space] → H+ [cytosol] + Myo-Inositol [cytosol]
   Genes: k141_13_30 or k141_305_32 or k141_306_66

106. Inosine transport in via proton symport
   H+ [extracellular space] + Inosine [extracellular space] → H+ [cytosol] + Inosine [cytosol]
   Genes: k141_157_18

107. Isethionate transport via ABC system
   ATP [cytosol] + H2O [cytosol] + Isethionate [extracellular space] → ADP [cytosol] + H+ [cytosol] + Isethionate [cytosol] + Phosphate [cytosol]
   Genes: k141_22_26 and k141_274_21

108. Lactose transport via ABC system (import)
   ATP [cytosol] + H2O [cytosol] + Lactose [extracellular space] → ADP [cytosol] + H+ [cytosol] + Lactose [cytosol] + Phosphate [cytosol]
   Genes: k141_202_109 or k141_207_34 or (k141_202_109 and k141_202_110)

109. L-leucine transport via ABC system
   ATP [cytosol] + H2O [cytosol] + L-Leucine [extracellular space] → ADP [cytosol] + H+ [cytosol] + L-Leucine [cytosol] + Phosphate [cytosol]
   Genes: k141_228_119 or k141_247_97 or k141_247_98 or k141_308_73 or (k141_202_113 and k141_202_114 and k141_202_115 and k141_202_116)

110. L-leucine transport in via sodium symport
   L-Leucine [periplasm] + Sodium [periplasm] ⇌ L-Leucine [cytosol] + Sodium [cytosol]
   Genes: k141_293_15

111. L leucine reversible transport via proton symport
   H+ [extracellular space] + L-Leucine [extracellular space] → H+ [cytosol] + L-Leucine [cytosol]
   Genes: k141_293_15

112. Lipoate transport via proton symport
   H+ [extracellular space] + Lipoate [extracellular space] → H+ [cytosol] + Lipoate [cytosol]
   Genes: k141_174_26

113. Laminoribiose transport via ABC-transporter
   ATP [cytosol] + H2O [cytosol] + Laminaribiose [extracellular space] → ADP [cytosol] + H+ [cytosol] + Laminaribiose [cytosol] + Phosphate [cytosol]
   Genes: (k141_152_9 and k141_207_34) or (k141_248_10 and k141_248_8 and k141_248_9)

Subsystem: Transport